Fructose and mannose metabolism in Staphylococcus aureus subsp. aureus 6850
Subsystem of 1392476.3 (emmamglass/PATHGENN), a genome-scale metabolic model of Staphylococcus aureus subsp. aureus 6850. It holds 9 reactions and 16 genes.
The model file names no subsystems; reactions are grouped by the subsystem or pathway that their identifiers have in BiGG, VMH, KEGG or MetaCyc, so a group may be only a fragment of its pathway.
Gene identifiers with a prefix, such as tmt:Tmath_0186, appear to be sequence matches in KEGG and can belong to other species.

reaction | equation | compartment | EC | gene rule | PMID
D-Allose-6-Phosphate Aldose-Ketose-Isomerase | D-Allose 6-phosphate <=> Allulose 6-phosphate | cytosol | 5.3.1.- | tmt:Tmath_0186 or pcay:FRD00_24375 | -
D-mannose-6-phosphate aldose-ketose-isomerase | D-mannose-6-phosphate <=> 6-O-phosphonato-beta-D-fructofuranose | cytosol | 5.3.1.8 | saue:RSAU_002485 or sau:SA1945 | -
D-Mannitol-1-Phosphate:Nad+ 5-Oxidoreductase | D-mannitol-1-phosphate + NAD <=> NADH + H+ + 6-O-phosphonato-beta-D-fructofuranose | cytosol | 1.1.1.140 | suu:M013TW_2117 | -
ATP:D-fructose 6-phosphotransferase | ATP + D-Fructose <=> ADP + H+ + 6-O-phosphonato-beta-D-fructofuranose | cytosol | 2.7.1.1, 2.7.1.4 | saue:RSAU_001873 | -
D-Glucitol:NAD+ 2-oxidoreductase | Sorbitol + NAD <=> NADH + H+ + D-Fructose | cytosol | 1.1.1.124, 1.1.1.138, 1.1.1.14 | saue:RSAU_000193 or sau:SA0240 | -
Protein-N(pai)-phosphohistidine:sugar N(pai)-phosphotransferase | D-Fructose + Protein N-pros-phosphohistidine <=> D-fructose-1-phosphate + Protein histidine | cytosol | 2.7.1.69 | saue:RSAU_002484 or saue:RSAU_000675 | -
Fructose-1-Phosphate Kinase | D-fructose-1-phosphate + ATP <=> D-fructose-1,6-bisphosphate + ADP + H+ | cytosol | 2.7.1.56 | saue:RSAU_000674 | -
D-Fructose 1-phosphate D-glyceraldehyde-3-phosphate-lyase | D-fructose-1-phosphate <=> Glycerone-phosphate + D-Glyceraldehyde | cytosol | 4.1.2.13 | saue:RSAU_002447 or sau:SA1927 | -
Protein-N(pai)-phosphohistidine:sugar N(pai)-phosphotransferase | D-Mannitol + Protein N-pros-phosphohistidine <=> 1-O-phosphonato-D-mannitol + Protein histidine | cytosol | 2.7.1.69 | suu:M013TW_2114 or sau:SA1962 or dat:HRM2_08670 | -

Genes: saue:RSAU_000674, tmt:Tmath_0186, pcay:FRD00_24375, saue:RSAU_002485, sau:SA1945, saue:RSAU_002484, saue:RSAU_000675, saue:RSAU_000193, sau:SA0240, suu:M013TW_2114, sau:SA1962, dat:HRM2_08670, suu:M013TW_2117, saue:RSAU_002447, sau:SA1927, saue:RSAU_001873